A KEGG organism pathway
Organism: Nocardioides sp. TF02-7 (Prokaryotes > Bacteria > Actinomycetota > Nocardioides)
The steps and any description are KEGG's general ones. This genome's genes are matched to them by orthology.
Only part of this genome's gene assignments is listed here.

Reaction sequence 1 (genes listed for only part of it)
Step 1: L-Glutamyl-tRNA(Glu) <=> (S)-4-Amino-5-oxopentanoate. L-Glutamyl-tRNA(Glu) + NADPH + H+ <=> (S)-4-Amino-5-oxopentanoate + tRNA(Glu) + NADP+ (R04109, EC 1.2.1.70). Catalysed by glutamyl-tRNA reductase: hemA (MF408_06910).
Step 2: (S)-4-Amino-5-oxopentanoate <=> 5-Aminolevulinate. Reaction R02272.
Step 3: 5-Aminolevulinate <=> Porphobilinogen. Reaction R00036.
Step 4: Porphobilinogen <=> Hydroxymethylbilane. 4 Porphobilinogen + H2O <=> Hydroxymethylbilane + 4 Ammonia (R00084, EC 2.5.1.61). Catalysed by hydroxymethylbilane synthase: hemC (MF408_06900).
Step 5: Hydroxymethylbilane <=> Uroporphyrinogen III. Reaction R03165.
Step 6: Uroporphyrinogen III <=> Precorrin 2. 2 S-Adenosyl-L-methionine + Uroporphyrinogen III <=> 2 S-Adenosyl-L-homocysteine + Precorrin 2 (R03194, EC 2.1.1.107). Catalysed by uroporphyrin-III C-methyltransferase / precorrin-2 dehydrogenase / sirohydrochlorin ferrochelatase: cobA (MF408_21970).
Step 7: Precorrin 2 <=> Sirohydrochlorin. Precorrin 2 + NAD+ <=> Sirohydrochlorin + NADH + H+ (R03947, EC 1.3.1.76). Catalysed by uroporphyrin-III C-methyltransferase / precorrin-2 dehydrogenase / sirohydrochlorin ferrochelatase: cobA.
Step 8: Sirohydrochlorin <=> Siroheme. Siroheme + 2 H+ <=> Fe2+ + Sirohydrochlorin (R02864, EC 4.99.1.4). Catalysed by uroporphyrin-III C-methyltransferase / precorrin-2 dehydrogenase / sirohydrochlorin ferrochelatase: cobA.

Reaction sequence 2 (genes listed for only part of it)
Step 1: D-Glucose 1-phosphate <=> dTDP-glucose. dTTP + D-Glucose 1-phosphate <=> Diphosphate + dTDP-glucose (R02328, EC 2.7.7.24). Catalysed by glucose-1-phosphate thymidylyltransferase: rfbA (MF408_13260).
Step 2: dTDP-glucose <=> dTDP-4-oxo-6-deoxy-D-glucose. dTDP-glucose <=> dTDP-4-oxo-6-deoxy-D-glucose + H2O (R06513, EC 4.2.1.46). Catalysed by dTDP-glucose 4,6-dehydratase: rfbB (MF408_13255).
Step 3: dTDP-4-oxo-6-deoxy-D-glucose <=> dTDP-4-dehydro-beta-L-rhamnose. Reaction R06514.
Step 4: dTDP-4-dehydro-beta-L-rhamnose <=> dTDP-L-rhamnose. Reaction R02777.

Further reactions
* Acetyl-CoA <=> Acetoacetyl-CoA. 2 Acetyl-CoA <=> CoA + Acetoacetyl-CoA (R00238, EC 2.3.1.9). Catalysed by acetyl-CoA C-acetyltransferase: MF408_16650.
* Isopentenyl diphosphate <=> Dimethylallyl diphosphate (R01123, EC 5.3.3.2). Catalysed by isopentenyl-diphosphate Delta-isomerase: idi (MF408_11060).
* Isochorismate <=> 2-Succinyl-5-enolpyruvyl-6-hydroxy-3-cyclohexene-1-carboxylate. Isochorismate + 2-Oxoglutarate <=> 2-Succinyl-5-enolpyruvyl-6-hydroxy-3-cyclohexene-1-carboxylate + CO2 (R08165, EC 2.2.1.9). Catalysed by 2-succinyl-5-enolpyruvyl-6-hydroxy-3-cyclohexene-1-carboxylate synthase: MF408_06800.
* Pyruvate <=> (S)-2-Acetolactate. (S)-2-Acetolactate + CO2 <=> 2 Pyruvate (R00226, EC 2.2.1.6). Catalysed by acetolactate synthase I/III small subunit: ilvN (MF408_01970).
* (S)-2-Acetolactate <=> 3-Hydroxy-3-methyl-2-oxobutanoic acid (R05071, EC 1.1.1.86). Catalysed by ketol-acid reductoisomerase: ilvC (MF408_01965).
* 3-Hydroxy-3-methyl-2-oxobutanoic acid <=> (R)-2,3-Dihydroxy-3-methylbutanoate. (R)-2,3-Dihydroxy-3-methylbutanoate + NADP+ <=> 3-Hydroxy-3-methyl-2-oxobutanoic acid + NADPH + H+ (R04440, EC 1.1.1.86). Catalysed by ketol-acid reductoisomerase: ilvC.
* 2-Oxobutanoate <=> (S)-2-Aceto-2-hydroxybutanoate. Pyruvate + 2-Oxobutanoate <=> (S)-2-Aceto-2-hydroxybutanoate + CO2 (R08648, EC 2.2.1.6). Catalysed by acetolactate synthase I/III small subunit: ilvN.
* (S)-2-Aceto-2-hydroxybutanoate <=> (R)-3-Hydroxy-3-methyl-2-oxopentanoate (R05069, EC 1.1.1.86). Catalysed by ketol-acid reductoisomerase: ilvC.
* (R)-3-Hydroxy-3-methyl-2-oxopentanoate <=> (R)-2,3-Dihydroxy-3-methylpentanoate. (R)-2,3-Dihydroxy-3-methylpentanoate + NADP+ <=> (R)-3-Hydroxy-3-methyl-2-oxopentanoate + NADPH + H+ (R05068, EC 1.1.1.86). Catalysed by ketol-acid reductoisomerase: ilvC.
* N-(5'-Phospho-D-1'-ribulosylformimino)-5-amino-1-(5''-phospho-D-ribosyl)-4-imidazolecarboxamide <=> D-erythro-1-(Imidazol-4-yl)glycerol 3-phosphate. N-(5'-Phospho-D-1'-ribulosylformimino)-5-amino-1-(5''-phospho-D-ribosyl)-4-imidazolecarboxamide + L-Glutamine <=> D-erythro-1-(Imidazol-4-yl)glycerol 3-phosphate + 1-(5'-Phosphoribosyl)-5-amino-4-imidazolecarboxamide + L-Glutamate (R04558, EC 4.3.2.10). Catalysed by imidazole glycerol-phosphate synthase subunit HisF: hisF (MF408_19575).
* 3-(Imidazol-4-yl)-2-oxopropyl phosphate <=> L-Histidinol phosphate. L-Histidinol phosphate + 2-Oxoglutarate <=> 3-(Imidazol-4-yl)-2-oxopropyl phosphate + L-Glutamate (R03243, EC 2.6.1.9). Catalysed by histidinol-phosphate aminotransferase: hisC (MF408_11540).
* L-Histidinol <=> L-Histidinal. L-Histidinol + NAD+ <=> L-Histidinal + NADH + H+ (R03012, EC 1.1.1.23). Catalysed by histidinol dehydrogenase: hisD (MF408_19550).
* L-Histidinal <=> L-Histidine. L-Histidinal + H2O + NAD+ <=> L-Histidine + NADH + H+ (R01163, EC 1.1.1.23). Catalysed by histidinol dehydrogenase: hisD.
* Uroporphyrinogen III <=> Coproporphyrinogen III. Uroporphyrinogen III <=> Coproporphyrinogen III + 4 CO2 (R03197, EC 4.1.1.37). Catalysed by uroporphyrinogen decarboxylase: hemE (MF408_04760).
* Glycine <=> Ammonia. Glycine + Tetrahydrofolate + NAD+ <=> 5,10-Methylenetetrahydrofolate + Ammonia + CO2 + NADH + H+ (R01221, EC 1.4.1.27). Catalysed by dihydrolipoyl dehydrogenase: lpdA (MF408_23835); glycine cleavage system H protein: gcvH (MF408_22500).
* GTP <=> 2,5-Diamino-6-(5-phospho-D-ribosylamino)pyrimidin-4(3H)-one. GTP + 4 H2O <=> Formate + 2,5-Diamino-6-(5-phospho-D-ribosylamino)pyrimidin-4(3H)-one + 2 Orthophosphate (R00425, EC 3.5.4.25). Catalysed by 3,4-dihydroxy 2-butanone 4-phosphate synthase / GTP cyclohydrolase II: MF408_22960.
* 2,5-Diamino-6-(5-phospho-D-ribosylamino)pyrimidin-4(3H)-one <=> 5-Amino-6-(5'-phosphoribosylamino)uracil. 2,5-Diamino-6-(5-phospho-D-ribosylamino)pyrimidin-4(3H)-one + H2O <=> 5-Amino-6-(5'-phosphoribosylamino)uracil + Ammonia (R03459, EC 3.5.4.26). Catalysed by diaminohydroxyphosphoribosylaminopyrimidine deaminase / 5-amino-6-(5-phosphoribosylamino)uracil reductase: ribD (MF408_22970).
* 5-Amino-6-(5'-phosphoribosylamino)uracil <=> 5-Amino-6-(5'-phospho-D-ribitylamino)uracil. 5-Amino-6-(5'-phospho-D-ribitylamino)uracil + NADP+ <=> 5-Amino-6-(5'-phosphoribosylamino)uracil + NADPH + H+ (R03458, EC 1.1.1.193). Catalysed by diaminohydroxyphosphoribosylaminopyrimidine deaminase / 5-amino-6-(5-phosphoribosylamino)uracil reductase: ribD.
* D-Ribulose 5-phosphate <=> L-3,4-Dihydroxybutan-2-one 4-phosphate. D-Ribulose 5-phosphate <=> L-3,4-Dihydroxybutan-2-one 4-phosphate + Formate (R07281, EC 4.1.99.12). Catalysed by 3,4-dihydroxy 2-butanone 4-phosphate synthase / GTP cyclohydrolase II: MF408_22960.
* 2-Polyprenyl-6-hydroxyphenol <=> 2-Polyprenyl-6-methoxyphenol. 2-Polyprenyl-6-hydroxyphenol + S-Adenosyl-L-methionine <=> 2-Polyprenyl-6-methoxyphenol + S-Adenosyl-L-homocysteine (R08769, EC 2.1.1.222). Catalysed by 2-polyprenyl-6-hydroxyphenyl methylase / 3-demethylubiquinone-9 3-methyltransferase: ubiG (MF408_01555).
* 3-Demethylubiquinol <=> Ubiquinol. S-Adenosyl-L-methionine + 3-Demethylubiquinol <=> S-Adenosyl-L-homocysteine + Ubiquinol (R12657, EC 2.1.1.64). Catalysed by 2-polyprenyl-6-hydroxyphenyl methylase / 3-demethylubiquinone-9 3-methyltransferase: ubiG.
* D-Mannose 1-phosphate <=> GDP-mannose. GTP + D-Mannose 1-phosphate <=> Diphosphate + GDP-mannose (R00885, EC 2.7.7.13). Catalysed by mannose-1-phosphate guanylyltransferase: MF408_02475.
* 2-C-Methyl-D-erythritol 4-phosphate <=> 4-(Cytidine 5'-diphospho)-2-C-methyl-D-erythritol. 2-C-Methyl-D-erythritol 4-phosphate + CTP <=> 4-(Cytidine 5'-diphospho)-2-C-methyl-D-erythritol + Diphosphate (R05633, EC 2.7.7.60). Catalysed by 2-C-methyl-D-erythritol 4-phosphate cytidylyltransferase: MF408_14255.
* 2-C-Methyl-D-erythritol 2,4-cyclodiphosphate <=> 1-Hydroxy-2-methyl-2-butenyl 4-diphosphate. 2-C-Methyl-D-erythritol 2,4-cyclodiphosphate + 2 Reduced ferredoxin <=> 1-Hydroxy-2-methyl-2-butenyl 4-diphosphate + H2O + 2 Oxidized ferredoxin (R08689, EC 1.17.7.1). Catalysed by (E)-4-hydroxy-3-methylbut-2-enyl-diphosphate synthase: ispG (MF408_18800).
* 2-C-Methyl-D-erythritol 2,4-cyclodiphosphate <=> 1-Hydroxy-2-methyl-2-butenyl 4-diphosphate. 1-Hydroxy-2-methyl-2-butenyl 4-diphosphate + H2O + Oxidized flavodoxin <=> 2-C-Methyl-D-erythritol 2,4-cyclodiphosphate + Reduced flavodoxin (R10859, EC 1.17.7.3). Catalysed by (E)-4-hydroxy-3-methylbut-2-enyl-diphosphate synthase: ispG.
* Indoleglycerol phosphate <=> Indole. Indoleglycerol phosphate <=> Indole + D-Glyceraldehyde 3-phosphate (R02340, EC 4.2.1.20). Catalysed by tryptophan synthase alpha chain: trpA (MF408_19690).
* L-Methionine <=> S-Adenosyl-L-methionine. Orthophosphate + Diphosphate + S-Adenosyl-L-methionine <=> ATP + L-Methionine + H2O (R00177, EC 2.5.1.6). Catalysed by S-adenosylmethionine synthetase: metK (MF408_23085).
* L-Aspartate 4-semialdehyde <=> (2S,4S)-4-Hydroxy-2,3,4,5-tetrahydrodipicolinate. L-Aspartate 4-semialdehyde + Pyruvate <=> (2S,4S)-4-Hydroxy-2,3,4,5-tetrahydrodipicolinate + H2O (R10147, EC 4.3.3.7). Catalysed by 4-hydroxy-tetrahydrodipicolinate synthase: dapA (MF408_23775).
* (2S,4S)-4-Hydroxy-2,3,4,5-tetrahydrodipicolinate <=> 2,3,4,5-Tetrahydrodipicolinate. 2,3,4,5-Tetrahydrodipicolinate + NAD+ + H2O <=> (2S,4S)-4-Hydroxy-2,3,4,5-tetrahydrodipicolinate + NADH + H+ (R04198, EC 1.17.1.8). Catalysed by 4-hydroxy-tetrahydrodipicolinate reductase: dapB (MF408_18920).
* (2S,4S)-4-Hydroxy-2,3,4,5-tetrahydrodipicolinate <=> 2,3,4,5-Tetrahydrodipicolinate. 2,3,4,5-Tetrahydrodipicolinate + NADP+ + H2O <=> (2S,4S)-4-Hydroxy-2,3,4,5-tetrahydrodipicolinate + NADPH + H+ (R04199, EC 1.17.1.8). Catalysed by 4-hydroxy-tetrahydrodipicolinate reductase: dapB.
* LL-2,6-Diaminoheptanedioate <=> meso-2,6-Diaminoheptanedioate (R02735, EC 5.1.1.7). Catalysed by diaminopimelate epimerase: dapF (MF408_05275).
* 3-Dehydroquinate <=> 3-Dehydroshikimate. 3-Dehydroquinate <=> 3-Dehydroshikimate + H2O (R03084, EC 4.2.1.10). Catalysed by 3-dehydroquinate dehydratase II: MF408_23200.
* Amylose <=> Starch (R02110, EC 2.4.1.18). Catalysed by 1,4-alpha-glucan branching enzyme: glgB (MF408_01120).
* 1-alpha-D-[(1->4)-alpha-D-Glucosyl](n-1)-alpha-D-glucopyranoside <=> alpha,alpha-Trehalose. 1-alpha-D-[(1->4)-alpha-D-Glucosyl](n-1)-alpha-D-glucopyranoside + H2O <=> alpha,alpha-Trehalose + Maltodextrin (R11256, EC 3.2.1.141). Catalysed by maltooligosyltrehalose trehalohydrolase: MF408_05685.
* L-Glutamine <=> Carbamoyl phosphate. 2 ATP + L-Glutamine + HCO3- + H2O <=> 2 ADP + Orthophosphate + L-Glutamate + Carbamoyl phosphate (R00575, EC 6.3.5.5). Catalysed by carbamoyl-phosphate synthase small subunit: carA (MF408_23130).
* Carbamoyl phosphate <=> L-Citrulline. Carbamoyl phosphate + L-Ornithine <=> Orthophosphate + L-Citrulline (R01398, EC 2.1.3.3). Catalysed by ornithine carbamoyltransferase: argF (MF408_17845).
* Chorismate <=> Anthranilate. Chorismate + Ammonia <=> Anthranilate + Pyruvate + H2O (R00985, EC 4.1.3.27). Catalysed by anthranilate synthase component II: MF408_08230.
* Chorismate <=> Anthranilate. Chorismate + L-Glutamine <=> Anthranilate + Pyruvate + L-Glutamate (R00986, EC 4.1.3.27). Catalysed by anthranilate synthase component II: MF408_08230.
* 1-(2-Carboxyphenylamino)-1-deoxy-D-ribulose 5-phosphate <=> Indoleglycerol phosphate. 1-(2-Carboxyphenylamino)-1-deoxy-D-ribulose 5-phosphate <=> Indoleglycerol phosphate + CO2 + H2O (R03508, EC 4.1.1.48). Catalysed by indole-3-glycerol phosphate synthase: trpC (MF408_19680).
* Indoleglycerol phosphate <=> L-Tryptophan. L-Serine + Indoleglycerol phosphate <=> L-Tryptophan + D-Glyceraldehyde 3-phosphate + H2O (R02722, EC 4.2.1.20). Catalysed by tryptophan synthase alpha chain: trpA.
* (R)-Pantoate + beta-Alanine <=> Pantothenate. ATP + (R)-Pantoate + beta-Alanine <=> AMP + Diphosphate + Pantothenate (R02473, EC 6.3.2.1). Catalysed by pantoate--beta-alanine ligase: panC (MF408_07195).
* L-Homoserine <=> O-Phospho-L-homoserine. ATP + L-Homoserine <=> ADP + O-Phospho-L-homoserine (R01771, EC 2.7.1.39). Catalysed by homoserine kinase: thrB (MF408_18470).
* O-Phospho-L-homoserine <=> L-Threonine. O-Phospho-L-homoserine + H2O <=> L-Threonine + Orthophosphate (R01466, EC 4.2.3.1). Catalysed by threonine synthase: thrC (MF408_04380).
* Chorismate <=> Prephenate (R01715, EC 5.4.99.5). Catalysed by chorismate mutase: aroH (MF408_22700).
* Phenylpyruvate <=> L-Phenylalanine. L-Phenylalanine + 2-Oxoglutarate <=> Phenylpyruvate + L-Glutamate (R00694, EC 2.6.1.9). Catalysed by histidinol-phosphate aminotransferase: hisC.
* alpha-Isopropylmalate <=> 2-Isopropylmaleate. alpha-Isopropylmalate <=> 2-Isopropylmaleate + H2O (R03968, EC 4.2.1.33). Catalysed by 3-isopropylmalate/(R)-2-methylmalate dehydratase small subunit: leuD (MF408_01705).
* (2R,3S)-3-Isopropylmalate <=> 2-Isopropylmaleate. (2R,3S)-3-Isopropylmalate <=> 2-Isopropylmaleate + H2O (R04001, EC 4.2.1.33). Catalysed by 3-isopropylmalate/(R)-2-methylmalate dehydratase small subunit: leuD.
* Ultra-long-chain mono-unsaturated trans-2-enoyl-[acyl-carrier protein] <=> Ultra-long-chain mono-unsaturated acyl-[acyl-carrier protein]. Ultra-long-chain mono-unsaturated acyl-[acyl-carrier protein] + NAD+ <=> Ultra-long-chain mono-unsaturated trans-2-enoyl-[acyl-carrier protein] + NADH + H+ (R13269, EC 1.3.1.118). Catalysed by meromycolic acid enoyl-[acyl-carrier protein] reductase: fabI (MF408_21755).
* Ultra-long-chain di-unsaturated trans-2-enoyl-[acyl-carrier protein] <=> Ultra-long-chain di-unsaturated acyl-[acyl-carrier protein]. Ultra-long-chain di-unsaturated acyl-[acyl-carrier protein] + NAD+ <=> Ultra-long-chain di-unsaturated trans-2-enoyl-[acyl-carrier protein] + NADH + H+ (R13273, EC 1.3.1.118). Catalysed by meromycolic acid enoyl-[acyl-carrier protein] reductase: fabI.
* Malonyl-CoA <=> Dodecanoyl-[acyl-carrier protein]. Malonyl-CoA + Acetyl-CoA <=> Dodecanoyl-[acyl-carrier protein] (R11671). Catalysed by 3-oxoacyl-[acyl-carrier protein] reductase: fabG (MF408_13905).
* Pyruvate <=> Phosphoenolpyruvate. ATP + Pyruvate <=> ADP + Phosphoenolpyruvate (R00200, EC 2.7.1.40). Catalysed by pyruvate kinase: pyk (MF408_19715).
* Pyruvate <=> Acetyl-CoA. Pyruvate + CoA + NAD+ <=> Acetyl-CoA + CO2 + NADH + H+ (R00209, EC 1.2.1.104). Catalysed by dihydrolipoyl dehydrogenase: lpdA.
* Oxaloacetate <=> Phosphoenolpyruvate. GTP + Oxaloacetate <=> GDP + Phosphoenolpyruvate + CO2 (R00431, EC 4.1.1.32). Catalysed by phosphoenolpyruvate carboxykinase (GTP): MF408_10890.
* Oxaloacetate <=> Phosphoenolpyruvate. ITP + Oxaloacetate <=> IDP + Phosphoenolpyruvate + CO2 (R00726, EC 4.1.1.32). Catalysed by phosphoenolpyruvate carboxykinase (GTP): MF408_10890.
* Sinapyl alcohol <=> Syringyl lignin (R03919, EC 1.11.1.21). Catalysed by catalase-peroxidase: katG (MF408_05650).
* L-Tyrosine <=> 3-(4-Hydroxyphenyl)pyruvate. L-Tyrosine + 2-Oxoglutarate <=> 3-(4-Hydroxyphenyl)pyruvate + L-Glutamate (R00734, EC 2.6.1.9). Catalysed by histidinol-phosphate aminotransferase: hisC.
* Coniferyl alcohol <=> Guaiacyl lignin (R02596, EC 1.11.1.21). Catalysed by catalase-peroxidase: katG.
* 4-Coumaryl alcohol <=> p-Hydroxyphenyl lignin (R04007, EC 1.11.1.21). Catalysed by catalase-peroxidase: katG.
* Dimethylallyl diphosphate <=> tRNA containing 6-isopentenyladenosine. Dimethylallyl diphosphate + tRNA adenine <=> Diphosphate + tRNA containing 6-isopentenyladenosine (R01122, EC 2.5.1.75). Catalysed by tRNA dimethylallyltransferase: miaA (MF408_05305).
* Menaquinone <=> Menaquinol. Menaquinone + H+ + NADH <=> Menaquinol + NAD+ (R02964, EC 1.6.5.2). Catalysed by NAD(P)H dehydrogenase (quinone): wrbA (MF408_10715).
* Phylloquinol <=> Phylloquinone. Phylloquinone + NADH + H+ <=> Phylloquinol + NAD+ (R03816, EC 1.6.5.2). Catalysed by NAD(P)H dehydrogenase (quinone): wrbA.
* 2-Oxoglutarate <=> Succinyl-CoA. 2-Oxoglutarate + CoA + NAD+ <=> Succinyl-CoA + CO2 + NADH + H+ (R08549, EC 1.2.1.105). Catalysed by dihydrolipoyl dehydrogenase: lpdA.
* L-Glutamate <=> L-Glutamyl 5-phosphate. ATP + L-Glutamate <=> ADP + L-Glutamyl 5-phosphate (R00239, EC 2.7.2.11). Catalysed by glutamate 5-kinase: proB (MF408_02205).
* N-Acetyl-L-glutamate <=> N-Acetyl-L-glutamate 5-phosphate. ATP + N-Acetyl-L-glutamate <=> ADP + N-Acetyl-L-glutamate 5-phosphate (R02649, EC 2.7.2.8). Catalysed by acetylglutamate kinase: argB (MF408_22850).
* Uroporphyrinogen I <=> Coproporphyrinogen I. Uroporphyrinogen I <=> Coproporphyrinogen I + 4 CO2 (R04972, EC 4.1.1.37). Catalysed by uroporphyrinogen decarboxylase: hemE.
* Heme O <=> Heme A. Heme O + H2O + 2 Acceptor <=> Heme A + 2 Reduced acceptor (R07412, EC 1.17.99.9). Catalysed by heme a synthase: MF408_21495.
* 3-Phospho-D-glycerate <=> 3-Phosphonooxypyruvate. 3-Phospho-D-glycerate + NAD+ <=> 3-Phosphonooxypyruvate + NADH + H+ (R01513, EC 1.1.1.95). Catalysed by D-3-phosphoglycerate dehydrogenase / 2-oxoglutarate reductase: serA (MF408_01940).
* L-Serine <=> Pyruvate. L-Serine <=> Pyruvate + Ammonia (R00220, EC 4.3.1.19). Catalysed by threonine dehydratase: MF408_00600.
* O-Phospho-L-serine <=> 3-Phosphonooxypyruvate. O-Phospho-L-serine + 2-Oxoglutarate <=> 3-Phosphonooxypyruvate + L-Glutamate (R04173, EC 2.6.1.52). Catalysed by phosphoserine aminotransferase: serC (MF408_06170).
* L-Serine <=> L-Cysteine. L-Serine + Hydrogen sulfide <=> L-Cysteine + H2O (R00891, EC 4.2.1.22). Catalysed by cystathionine beta-synthase: MF408_17020.
* L-Serine <=> L-Cystathionine. L-Serine + L-Homocysteine <=> L-Cystathionine + H2O (R01290, EC 4.2.1.22). Catalysed by cystathionine beta-synthase: MF408_17020.
* D-Glycerate <=> 2-Phospho-D-glycerate. D-Glycerate + ATP <=> 2-Phospho-D-glycerate + ADP (R08572, EC 2.7.1.165). Catalysed by glycerate 2-kinase: MF408_18950.
* 2-Phospho-D-glycerate <=> Phosphoenolpyruvate. 2-Phospho-D-glycerate <=> Phosphoenolpyruvate + H2O (R00658, EC 4.2.1.11). Catalysed by enolase 1/2/3: eno (MF408_16950).
* Ammonia <=> L-Glutamine. L-Glutamine + H2O <=> L-Glutamate + Ammonia (R00256, EC 6.3.5.5). Catalysed by carbamoyl-phosphate synthase small subunit: carA.
* L-Proline <=> (S)-1-Pyrroline-5-carboxylate. L-Proline + NAD+ <=> (S)-1-Pyrroline-5-carboxylate + NADH + H+ (R01248, EC 1.5.1.2). Catalysed by pyrroline-5-carboxylate reductase: proC (MF408_07025).
* L-Proline <=> (S)-1-Pyrroline-5-carboxylate. L-Proline + NADP+ <=> (S)-1-Pyrroline-5-carboxylate + NADPH + H+ (R01251, EC 1.5.1.2). Catalysed by pyrroline-5-carboxylate reductase: proC.
* ADP <=> ATP. ATP + NDP <=> ADP + Nucleoside triphosphate (R00331, EC 2.7.4.6). Catalysed by nucleoside-diphosphate kinase: ndk (MF408_02355).
* L-Ornithine <=> L-Glutamate 5-semialdehyde. L-Ornithine + 2-Oxoglutarate <=> L-Glutamate 5-semialdehyde + L-Glutamate (R00667, EC 2.6.1.13). Catalysed by ornithine--oxo-acid transaminase: rocD (MF408_04800).
* N-Acetyl-L-glutamate 5-semialdehyde <=> N-Acetyl-L-glutamate 5-phosphate. N-Acetyl-L-glutamate 5-semialdehyde + Orthophosphate + NADP+ <=> N-Acetyl-L-glutamate 5-phosphate + NADPH + H+ (R03443, EC 1.2.1.38). Catalysed by N-acetyl-gamma-glutamyl-phosphate reductase: argC (MF408_22865).
* D-Fructose 1,6-bisphosphate <=> Glycerone phosphate + D-Glyceraldehyde 3-phosphate (R01068, EC 4.1.2.13). Catalysed by fructose-bisphosphate aldolase, class II: fbaA (MF408_12110).
* D-Glyceraldehyde 3-phosphate <=> Glycerone phosphate (R01015, EC 5.3.1.1). Catalysed by triosephosphate isomerase (TIM): tpiA (MF408_21445).
* D-Glyceraldehyde 3-phosphate <=> 3-Phospho-D-glyceroyl phosphate. D-Glyceraldehyde 3-phosphate + Orthophosphate + NAD+ <=> 3-Phospho-D-glyceroyl phosphate + NADH + H+ (R01061, EC 1.2.1.12). Catalysed by glyceraldehyde 3-phosphate dehydrogenase (phosphorylating): gap (MF408_21435).
* D-Fructose 6-phosphate <=> D-Fructose 1,6-bisphosphate. D-Fructose 1,6-bisphosphate + H2O <=> D-Fructose 6-phosphate + Orthophosphate (R00762, EC 3.1.3.11). Catalysed by fructose-1,6-bisphosphatase II: glpX (MF408_14875).
* 2-Oxoadipate <=> Glutaryl-CoA. 2-Oxoadipate + CoA + NAD+ <=> Glutaryl-CoA + CO2 + NADH + H+ (R01933, EC 1.2.1.-). Catalysed by dihydrolipoyl dehydrogenase: lpdA.
* Cephalosporin C <=> (7R)-7-(5-Carboxy-5-oxopentanoyl)aminocephalosporinate. Cephalosporin C + H2O + Oxygen <=> (7R)-7-(5-Carboxy-5-oxopentanoyl)aminocephalosporinate + Ammonia + Hydrogen peroxide (R07400, EC 1.4.3.3). Catalysed by D-amino-acid oxidase: MF408_18655.
* Indole <=> L-Tryptophan. L-Serine + Indole <=> L-Tryptophan + H2O (R00674, EC 4.2.1.20). Catalysed by tryptophan synthase alpha chain: trpA.
* L-Arginine <=> L-Citrulline. L-Arginine + H2O <=> L-Citrulline + Ammonia (R00552, EC 3.5.3.6). Catalysed by arginine deiminase: MF408_15515.
* 6-Phospho-D-gluconate <=> D-Ribulose 5-phosphate. 6-Phospho-D-gluconate + NADP+ <=> D-Ribulose 5-phosphate + CO2 + NADPH + H+ (R01528, EC 1.1.1.44). Catalysed by 6-phosphogluconate dehydrogenase: gnd (MF408_09220).
* 6-Phospho-D-gluconate <=> D-Ribulose 5-phosphate. 6-Phospho-D-gluconate + NAD+ <=> D-Ribulose 5-phosphate + CO2 + NADH + H+ (R10221, EC 1.1.1.343). Catalysed by 6-phosphogluconate dehydrogenase: gnd.
* D-Glucose 6-phosphate <=> D-Glucose. ATP + D-Glucose <=> ADP + D-Glucose 6-phosphate (R00299, EC 2.7.1.2). Catalysed by glucokinase: MF408_03925.
* D-Glucono-1,5-lactone <=> D-Gluconic acid. D-Glucono-1,5-lactone + H2O <=> D-Gluconic acid (R01519, EC 3.1.1.17). Catalysed by gluconolactonase: MF408_08860.
* Starch <=> D-Glucose 1-phosphate. Starch + Orthophosphate <=> Amylose + D-Glucose 1-phosphate (R02111, EC 2.4.1.1). Catalysed by 4-alpha-glucanotransferase: malQ (MF408_04990).
* O-Succinyl-L-homoserine <=> Succinate + L-Cystathionine. O-Succinyl-L-homoserine + L-Cysteine <=> L-Cystathionine + Succinate (R03260, EC 2.5.1.48). Catalysed by cystathionine gamma-synthase: MF408_15325.
* Succinate <=> Succinyl-CoA. ATP + Succinate + CoA <=> ADP + Orthophosphate + Succinyl-CoA (R00405, EC 6.2.1.5). Catalysed by succinyl-CoA synthetase alpha subunit: sucD (MF408_03505).
* Succinate <=> Fumarate. Quinone + Succinate <=> Hydroquinone + Fumarate (R02164, EC 1.3.5.1). Catalysed by succinate dehydrogenase flavoprotein subunit: MF408_03370.
* L-Threonine <=> 2-Oxobutanoate. L-Threonine <=> 2-Oxobutanoate + Ammonia (R00996, EC 4.3.1.19). Catalysed by threonine dehydratase: MF408_00600.
* IMP <=> 1-(5'-Phosphoribosyl)-5-formamido-4-imidazolecarboxamide. IMP + H2O <=> 1-(5'-Phosphoribosyl)-5-formamido-4-imidazolecarboxamide (R01127, EC 3.5.4.10). Catalysed by phosphoribosylaminoimidazolecarboxamide formyltransferase / IMP cyclohydrolase: purH (MF408_03470).
* IMP <=> Xanthosine 5'-phosphate. IMP + NAD+ + H2O <=> Xanthosine 5'-phosphate + NADH + H+ (R01130, EC 1.1.1.205). Catalysed by IMP dehydrogenase: guaB (MF408_03740).
* Sulfate <=> Adenylyl sulfate. ATP + Sulfate <=> Diphosphate + Adenylyl sulfate (R00529, EC 2.7.7.4). Catalysed by sulfate adenylyltransferase subunit 1: cysN (MF408_13205); sulfate adenylyltransferase subunit 2: cysD (MF408_13210).
* Ethanol <=> Acetaldehyde. Ethanol + NAD+ <=> Acetaldehyde + NADH + H+ (R00754, EC 1.1.1.1). Catalysed by alcohol dehydrogenase, propanol-preferring: adhP (MF408_17960).
* 5-Phosphoribosylamine <=> 5-Phospho-alpha-D-ribose 1-diphosphate. 5-Phosphoribosylamine + Diphosphate + L-Glutamate <=> L-Glutamine + 5-Phospho-alpha-D-ribose 1-diphosphate + H2O (R01072, EC 2.4.2.14). Catalysed by amidophosphoribosyltransferase: purF (MF408_12485).
* Butanoyl-CoA <=> Crotonoyl-CoA. Butanoyl-CoA + FAD <=> FADH2 + Crotonoyl-CoA (R01175, EC 1.3.8.7). Catalysed by acyl-CoA dehydrogenase: MF408_08325, MF408_21995, MF408_23960.
* beta-D-Glucose <=> beta-D-Glucose 6-phosphate. ATP + beta-D-Glucose <=> ADP + beta-D-Glucose 6-phosphate (R01600, EC 2.7.1.2). Catalysed by glucokinase: MF408_03925.
* alpha-D-Glucose <=> alpha-D-Glucose 6-phosphate. ATP + alpha-D-Glucose <=> ADP + alpha-D-Glucose 6-phosphate (R01786, EC 2.7.1.2). Catalysed by glucokinase: MF408_03925.
* (S)-3-Hydroxybutanoyl-CoA <=> Crotonoyl-CoA. (S)-3-Hydroxybutanoyl-CoA <=> Crotonoyl-CoA + H2O (R03026, EC 4.2.1.17). Catalysed by enoyl-CoA hydratase: MF408_01070.
* (S)-2-Methylbutanoyl-CoA <=> 2-Methylbut-2-enoyl-CoA. (S)-2-Methylbutanoyl-CoA + Acceptor <=> 2-Methylbut-2-enoyl-CoA + Reduced acceptor (R03172, EC 1.3.8.7). Catalysed by acyl-CoA dehydrogenase: MF408_08325, MF408_21995, MF408_23960.
* 5-Phosphoribosylamine <=> 5'-Phosphoribosylglycinamide. ATP + 5-Phosphoribosylamine + Glycine <=> ADP + Orthophosphate + 5'-Phosphoribosylglycinamide (R04144, EC 6.3.4.13). Catalysed by phosphoribosylamine---glycine ligase: purD (MF408_12180).
* 5'-Phosphoribosylglycinamide <=> 5'-Phosphoribosyl-N-formylglycinamide. 10-Formyltetrahydrofolate + 5'-Phosphoribosylglycinamide <=> Tetrahydrofolate + 5'-Phosphoribosyl-N-formylglycinamide (R04325, EC 2.1.2.2). Catalysed by phosphoribosylglycinamide formyltransferase 1: purN (MF408_03475).
* 5'-Phosphoribosyl-N-formylglycinamide <=> 2-(Formamido)-N1-(5'-phosphoribosyl)acetamidine. ATP + 5'-Phosphoribosyl-N-formylglycinamide + L-Glutamine + H2O <=> ADP + Orthophosphate + 2-(Formamido)-N1-(5'-phosphoribosyl)acetamidine + L-Glutamate (R04463, EC 6.3.5.3). Catalysed by phosphoribosylformylglycinamidine synthase subunit PurS: purS (MF408_12215); phosphoribosylformylglycinamidine synthase subunit PurL: purL (MF408_12265).
* 5-Carboxyamino-1-(5-phospho-D-ribosyl)imidazole <=> 1-(5-Phospho-D-ribosyl)-5-amino-4-imidazolecarboxylate (R07405, EC 5.4.99.18). Catalysed by 5-(carboxyamino)imidazole ribonucleotide mutase: purE (MF408_02740).
* 1-(5'-Phosphoribosyl)-5-amino-4-(N-succinocarboxamide)-imidazole <=> 1-(5'-Phosphoribosyl)-5-amino-4-imidazolecarboxamide. 1-(5'-Phosphoribosyl)-5-amino-4-(N-succinocarboxamide)-imidazole <=> Fumarate + 1-(5'-Phosphoribosyl)-5-amino-4-imidazolecarboxamide (R04559, EC 4.3.2.2). Catalysed by adenylosuccinate lyase: purB (MF408_12185).
* 1-(5'-Phosphoribosyl)-5-amino-4-imidazolecarboxamide <=> 1-(5'-Phosphoribosyl)-5-formamido-4-imidazolecarboxamide. 10-Formyltetrahydrofolate + 1-(5'-Phosphoribosyl)-5-amino-4-imidazolecarboxamide <=> Tetrahydrofolate + 1-(5'-Phosphoribosyl)-5-formamido-4-imidazolecarboxamide (R04560, EC 2.1.2.3). Catalysed by phosphoribosylaminoimidazolecarboxamide formyltransferase / IMP cyclohydrolase: purH.
* (2S,3S)-3-Hydroxy-2-methylbutanoyl-CoA <=> 2-Methylbut-2-enoyl-CoA. (2S,3S)-3-Hydroxy-2-methylbutanoyl-CoA <=> 2-Methylbut-2-enoyl-CoA + H2O (R04204, EC 4.2.1.17). Catalysed by enoyl-CoA hydratase: MF408_01070.
* 2-Octaprenyl-3-methyl-5-hydroxy-6-methoxy-1,4-benzoquinone <=> Ubiquinone-8. 2-Octaprenyl-3-methyl-5-hydroxy-6-methoxy-1,4-benzoquinone + S-Adenosyl-L-methionine <=> Ubiquinone-8 + S-Adenosyl-L-homocysteine (R05614, EC 2.1.1.64). Catalysed by 2-polyprenyl-6-hydroxyphenyl methylase / 3-demethylubiquinone-9 3-methyltransferase: ubiG.
* Links Very-long-chain acyl-[acyl-carrier protein] and Very-long-chain trans-2-enoyl-[acyl-carrier protein]. Very-long-chain acyl-[acyl-carrier protein] + NAD+ <=> Very-long-chain trans-2-enoyl-[acyl-carrier protein] + NADH + H+ (R13265, EC 1.3.1.118). Catalysed by meromycolic acid enoyl-[acyl-carrier protein] reductase: fabI.
* alpha,alpha'-Trehalose 6-phosphate <=> alpha,alpha-Trehalose. alpha,alpha'-Trehalose 6-phosphate + H2O <=> alpha,alpha-Trehalose + Orthophosphate (R02778, EC 3.1.3.12). Catalysed by trehalose 6-phosphate phosphatase: otsB (MF408_04395).
* (S)-3-Methyl-2-oxopentanoic acid + Enzyme N6-(lipoyl)lysine <=> [Dihydrolipoyllysine-residue (2-methylpropanoyl)transferase] S-(2-methylbutanoyl)dihydrolipoyllysine + CO2 (R04225, EC 1.2.4.4). Catalysed by 2-oxoisovalerate dehydrogenase E1 component subunit beta: MF408_11600.
* Enzyme N6-(dihydrolipoyl)lysine + NAD+ <=> Enzyme N6-(lipoyl)lysine + NADH + H+ (R07618, EC 1.8.1.4). Catalysed by dihydrolipoyl dehydrogenase: lpdA.
* Long-chain acyl-[acyl-carrier protein] + NAD+ <=> Long-chain trans-2-enoyl-[acyl-carrier protein] + NADH + H+ (R13261, EC 1.3.1.118). Catalysed by meromycolic acid enoyl-[acyl-carrier protein] reductase: fabI.

This pathway is Biosynthesis of secondary metabolites - Nocardioides sp. TF02-7.
KEGG pathway nof01110
Class: Pathway map
